One subsystem of KBase model GCF_000253015.1, a genome-scale metabolic model of Bartonella clarridgeiae 73: 7 reactions and 3 genes.
The model file names no subsystems; reactions are grouped by the subsystem or pathway that their identifiers have in BiGG, VMH, KEGG or MetaCyc, so a group may be only a fragment of its pathway.

- H2O + Bactoprenyl diphosphate => Phosphate + 2 H+ + Undecaprenylphosphate in the cytosol. Undecaprenyl-diphosphate phosphohydrolase (EC 3.6.1.27), no gene assigned.
- Undecaprenylphosphate + UDPMurAc(oyl-L-Ala-D-gamma-Glu-L-Lys-D-Ala-D-Ala) <=> UMP + MurAc(oyl-L-Ala-D-gamma-Glu-L-Lys-D-Ala-D-Ala)-diphospho- undecaprenol in the cytosol. UDPMurAc(oyl-L-Ala-D-gamma-Glu-L-Lys-D-Ala-D-Ala):undecaprenyl-phosphate phospho-N-acetylmuramoyl-pentapeptide-transferase (EC 2.7.8.13), encoded by BARCL_RS04640.
- Undecaprenylphosphate + UDP-N-acetylmuramoyl-L-alanyl-D-glutamyl-6-carboxy-L-lysyl-D-alanyl- D-alanine <=> UMP + Undecaprenyl-diphospho-N-acetylmuramoyl-L-alanyl-D-glutamyl-meso-2-6-diaminopimeloyl-D-alanyl-D-alanine in the cytosol. UDP-N-acetylmuramoyl-L-alanyl-gamma-D-glutamyl-meso-2,6-diaminopimeloyl-D-alanyl-D-alanine:undecaprenyl-phosphate phospho-N-acetylmuramoyl-pentapeptide-transferase (EC 2.7.8.13), encoded by BARCL_RS04640.
- UDP-N-acetylglucosamine + Undecaprenyl-diphospho-N-acetylmuramoyl-L-alanyl-D-glutamyl-meso-2-6-diaminopimeloyl-D-alanyl-D-alanine <=> UDP + Undecaprenyl-diphospho-N-acetylmuramoyl--N-acetylglucosamine-L-ala-D-glu-meso-2-6-diaminopimeloyl-D-ala-D-ala in the cytosol. UDP-N-acetyl-D-glucosamine:undecaprenyl-diphospho-N-acetylmuramoyl-L-alanyl-gamma-D-glutamyl-meso-2,6-diaminopimeloyl-D-alanyl-D-alanine 4-beta-N-acetylglucosaminlytransferase (EC 2.4.1.227), encoded by BARCL_RS04625.
- ATP + NH3 + Undecaprenyl-diphospho-N-acetylmuramoyl--N-acetylglucosamine-L-ala-D-glu-meso-2-6-diaminopimeloyl-D-ala-D-ala => ADP + Phosphate + H+ + Undecaprenyl-diphospho-N-acetylmuramoyl-(N-acetylglucosamine)-L-alanyl-D-glutaminyl-meso-2,6-diaminopimeloyl-D-alanyl-D-alanine in the cytosol. Undecaprenyl-diphospho-N-acetylmuramoyl-(N-acetylglucosamine)- (EC 6.3.1.2), encoded by BARCL_RS02945.
- UDP-N-acetylglucosamine + MurAc(oyl-L-Ala-D-gamma-Glu-L-Lys-D-Ala-D-Ala)-diphospho- undecaprenol <=> UDP + Undecaprenyl-diphospho-N-acetylmuramoyl-(N-acetylglucosamine)-L-alanyl-gamma-D-glutamyl-L-lysyl-D-alanyl-D-alanine in the cytosol. UDP-N-acetyl-D-glucosamine:N-acetyl-alpha-D-muramyl(oyl-L-Ala-gamma-D-Glu-L-Lys-D-Ala-D-Ala)-diphosphoundecaprenol 4-beta-N-acetylglucosaminlytransferase (EC 2.4.1.227), encoded by BARCL_RS04625.
- ATP + NH3 + Undecaprenyl-diphospho-N-acetylmuramoyl-(N-acetylglucosamine)-L-alanyl-gamma-D-glutamyl-L-lysyl-D-alanyl-D-alanine => ADP + Phosphate + H+ + Undecaprenyl-diphospho-N-acetylmuramoyl-(N-acetylglucosamine)-L-alanyl-D-isoglutaminyl-L-lysyl-D-alanyl-D-alanine in the cytosol. Undecaprenyl-diphospho-N-acetylmuramoyl-(N-acetylglucosamine)-L-alanyl-gamma-D-glutamyl-L-lysyl-D-alanyl-D-alanine:ammonia ligase (ADP-forming) (EC 6.3.5.-), encoded by BARCL_RS02945.

Genes: BARCL_RS04625, BARCL_RS04640, BARCL_RS02945

Subsystem: Peptidoglycan biosynthesis